Cardiolipin Biosynthesis CL(18:1(9Z)/22:5(7Z,10Z,13Z,16Z,19Z)/20:2(11Z,14Z)/16:0) (SMP0216167)

Organism: Homo sapiens
Category: Metabolite Pathway / Metabolic

Summary:
Cardiolipin (CL) is an important component of the inner mitochondrial membrane where it constitutes about 20% of the total lipid composition. It is essential for the optimal function of numerous enzymes that are involved in mitochondrial energy metabolism (Wikipedia). Cardiolipin biosynthesis occurs mainly in the mitochondria, but there also exists an alternative synthesis route for CDP-diacylglycerol that takes place in the endoplasmic reticulum. This second route may supplement this pathway. All membrane-localized enzymes are coloured dark green in the image. First, dihydroxyacetone phosphate (or glycerone phosphate) from glycolysis is used by the cytosolic enzyme glycerol-3-phosphate dehydrogenase [NAD(+)] to synthesize sn-glycerol 3-phosphate. Second, the mitochondrial outer membrane enzyme glycerol-3-phosphate acyltransferase esterifies an acyl-group to the sn-1 position of sn-glycerol 3-phosphate to form 1-acyl-sn-glycerol 3-phosphate (lysophosphatidic acid or LPA). Third, the enzyme 1-acyl-sn-glycerol-3-phosphate acyltransferase converts LPA into phosphatidic acid (PA or 1,2-diacyl-sn-glycerol 3-phosphate) by esterifying an acyl-group to the sn-2 position of the glycerol backbone. PA is then transferred to the inner mitochondrial membrane to continue cardiolipin synthesis. Fourth, magnesium-dependent phosphatidate cytidylyltransferase catalyzes the conversion of PA into CDP-diacylglycerol. Fifth, CDP-diacylglycerol--glycerol-3-phosphate 3-phosphatidyltransferase synthesizes phosphatidylglycerophosphate (PGP). Sixth, phosphatidylglycerophosphatase and protein-tyrosine phosphatase dephosphorylates PGP to form phosphatidylglycerol (PG). Last, cardiolipin synthase catalyzes the synthesis of cardiolipin by transferring a phosphatidyl group from a second CDP-diacylglycerol to PG. It requires a divalent metal cation cofactor.

Proteins:
Glycerol-3-phosphate dehydrogenase [NAD(+)], cytoplasmic (GPD1, P21695); 1-Acyl-sn-glycerol-3-phosphate acyltransferase epsilon (AGPAT5, Q9NUQ2); Phosphatidate cytidylyltransferase 2 (CDS2, O95674); CDP-diacylglycerol--glycerol-3-phosphate 3-phosphatidyltransferase, mitochondrial (PGS1, Q32NB8); Phosphatidylglycerophosphatase and protein-tyrosine phosphatase 1 (PTPMT1, Q8WUK0); Cardiolipin synthase (CRLS1, Q9UJA2); Glycerol-3-phosphate acyltransferase

Genes in the diagram:
GPAM

Metabolites:
CDP-DG(18:1(9Z)/22:5(7Z,10Z,13Z,16Z,19Z)); Clupanodonoyl-CoA; Coenzyme A; Cytidine monophosphate; Cytidine triphosphate; Dihydroxyacetone phosphate; Glycerol 3-phosphate; Hydrogen Ion; LysoPA(18:1(9Z)/0:0); NAD; NADH; Oleoyl-CoA; PA(18:1(9Z)/22:5(7Z,10Z,13Z,16Z,19Z)); PG(16:0/16:0); PGP(18:1(9Z)/22:5(7Z,10Z,13Z,16Z,19Z)); Phosphate; Pyrophosphate; Water

Reactions among these elements:
1. Dihydroxyacetone phosphate + NADH => Glycerol 3-phosphate + NAD; catalyst: Glycerol-3-phosphate dehydrogenase [NAD(+)], cytoplasmic (GPD1)
2. Oleoyl-CoA + Glycerol 3-phosphate => Coenzyme A + LysoPA(18:1(9Z)/0:0); catalyst: Glycerol-3-phosphate acyltransferase (GPAM), glycerol-3-phosphate acyltransferase
3. LysoPA(18:1(9Z)/0:0) + Clupanodonoyl-CoA => PA(18:1(9Z)/22:5(7Z,10Z,13Z,16Z,19Z)) + Coenzyme A; catalyst: 1-Acyl-sn-glycerol-3-phosphate acyltransferase epsilon (AGPAT5)
4. Cytidine triphosphate + PA(18:1(9Z)/22:5(7Z,10Z,13Z,16Z,19Z)) => Pyrophosphate + CDP-DG(18:1(9Z)/22:5(7Z,10Z,13Z,16Z,19Z)); catalyst: Phosphatidate cytidylyltransferase 2 (CDS2)
5. CDP-DG(18:1(9Z)/22:5(7Z,10Z,13Z,16Z,19Z)) + Glycerol 3-phosphate => PGP(18:1(9Z)/22:5(7Z,10Z,13Z,16Z,19Z)) + Cytidine monophosphate; catalyst: CDP-diacylglycerol--glycerol-3-phosphate 3-phosphatidyltransferase, mitochondrial (PGS1)

References:
PMID 16678169, PMID 21173190, PMID 22409430, PMID 18238778, PMID 24549054, PMID 7772607, PMID 14702039, PMID 17974005